Pathway: Exopolysaccharide biosynthesis - Phocaeicola dorei HS1_L_3_B_079
KEGG pathway bdh00543
Organism: Phocaeicola dorei HS1_L_3_B_079 (Prokaryotes > Bacteria > Bacteroidota > Phocaeicola)
Projected from a reference pathway through KEGG orthologs, so not all of it need apply to this organism.
Class: Metabolism > Glycan biosynthesis and metabolism

## Genes
  GV66_14185: acyl transferase [K03818; EC 2.3.1.-]
  GV66_14230: polysaccharide pyruvyl transferase [K16710]
  GV66_01320: alginate O-acetyltransferase [K19294]
  GV66_06295: serine acetyltransferase [K00640; EC 2.3.1.30]
